AGORA2 Escherichia coli O26 H11 str CVM9952: Urea cycle
Organism: Escherichia coli O26 H11 str CVM9952
7 reactions and 9 genes.

1. N-acetylglutamate synthase, EC 2.3.1.1
   Acetyl-CoA + L-glutamate -> N-acetyl-L-glutamate(2-) + CoA + H+  (cytosol)
   Genes: 1163738.3.2998_1.peg
   MetaNetX MNXR30582

2. Acetylornithine deacetylase, reversible, EC 3.5.1.14, 3.5.1.16
   N(2)-acetyl-L-ornithine + H2O <-> Acetate + Ornithine  (cytosol)
   Genes: 1163738.3.1690.peg or 1163738.3.2194_14.peg or 1163738.3.4527_14.peg
   MetaNetX MNXR30607

3. ornithine carbamoyltransferase, EC 2.1.3.3
   Carbamoyl phosphate + Ornithine <-> L-citrulline + H+ + phosphate  (cytosol)
   Genes: 1163738.3.4890_21.peg
   MetaNetX MNXR51003

4. Ornithine Decarboxylase, EC 4.1.1.17
   H+ + Ornithine -> CO2 + Putrescine  (cytosol)
   Genes: BD54_RS26355 or BD54_RS18125
   Rhea 22967; KEGG R00670; MetaNetX MNXR102209

5. Spermidine Synthase, EC 2.5.1.16
   S-Adenosylmethioninamine + Putrescine -> 5-Methylthioadenosine + H+ + Spermidine  (cytosol)
   Genes: BD54_RS10595
   KEGG R01920; MetaNetX MNXR95860

6. N-acetyl-g-glutamyl-phosphate reductase, EC 1.2.1.38
   2-acetamido-5-oxopentanoate + NADP+ + phosphate <-> N-acetyl-L-gamma-glutamyl phosphate(3-) + H+ + NADPH  (cytosol)
   Genes: 1163738.3.4567_5.peg
   MetaNetX MNXR571

7. L-Glutamate 5-Semialdehyde Dehydratase (Spontaneous)
   L-Glutamate 5-semialdehyde -> 1-Pyrroline-5-carboxylate + H2O + H+  (cytosol)
   Rhea 28237; KEGG R03314; MetaNetX MNXR99897